Path2Models BMID000000142306: genome-scale metabolic model of Sinorhizobium meliloti (strain SM11)
Generated automatically from KEGG and MetaCyc with the SuBliMinaL Toolbox for the Path2Models project (PMID 24180668). The file also holds 1184 placeholder transport steps without genes, one for each metabolite, which are not listed.

The model has 1207 reactions, 2310 metabolites and 946 genes. Metabolites by compartment: intracellular 1139, extracellular 1138, biomass 33.
The model assigns no subsystems; reactions are grouped by the KEGG pathway of their KEGG reaction, so a group may be only a fragment of its pathway. Arrows are two-way because the pipeline did not curate directions.

Subsystems (reactions, genes):
- Purine metabolism: 97, 96
- Pyrimidine metabolism: 55, 47
- Arginine and proline metabolism: 53, 68
- Porphyrin and chlorophyll metabolism: 45, 37
- Glycine, serine and threonine metabolism: 43, 62
- Fatty acid biosynthesis: 43, 24
- Glycolysis / Gluconeogenesis: 42, 51
- Pyruvate metabolism: 42, 63
- Glyoxylate and dicarboxylate metabolism: 35, 69
- Amino sugar and nucleotide sugar metabolism: 33, 39
- Valine, leucine and isoleucine degradation: 33, 41
- Carbon fixation pathways in prokaryotes: 33, 72
- Cysteine and methionine metabolism: 33, 28
- Phenylalanine, tyrosine and tryptophan biosynthesis: 32, 25
- Methane metabolism: 31, 72
- Alanine, aspartate and glutamate metabolism: 31, 45
- Pentose phosphate pathway: 28, 37
- Glycerophospholipid metabolism: 28, 23
- Folate biosynthesis: 27, 18
- Citrate cycle (TCA cycle): 26, 32
- Starch and sucrose metabolism: 26, 28
- One carbon pool by folate: 26, 21
- Valine, leucine and isoleucine biosynthesis: 24, 22
- Reactions with no subsystem: 23, 56
- Fatty acid degradation: 23, 21
- Aminoacyl-tRNA biosynthesis: 23, 30
- Carbon fixation in photosynthetic organisms: 22, 31
- Galactose metabolism: 22, 22
- Butanoate metabolism: 22, 44
- Propanoate metabolism: 21, 35
- Nicotinate and nicotinamide metabolism: 21, 20
- Ubiquinone and other terpenoid-quinone biosynthesis: 20, 17
- Nitrogen metabolism: 19, 30
- Phenylalanine metabolism: 19, 37
- Pantothenate and CoA biosynthesis: 18, 23
- Pentose and glucuronate interconversions: 16, 22
- Benzoate degradation: 15, 31
- Terpenoid backbone biosynthesis: 15, 15
- Lysine biosynthesis: 15, 22
- Histidine metabolism: 15, 22
- Vitamin B6 metabolism: 15, 9
- Inositol phosphate metabolism: 14, 13
- Glutathione metabolism: 14, 31
- Fatty acid elongation: 14, 13
- Peptidoglycan biosynthesis: 14, 10
- Fructose and mannose metabolism: 13, 15
- Sulfur metabolism: 13, 14
- Glycerolipid metabolism: 12, 18
- Riboflavin metabolism: 12, 8
- Tryptophan metabolism: 11, 22
- Tyrosine metabolism: 11, 21
- Selenocompound metabolism: 11, 16
- Biosynthesis of unsaturated fatty acids: 10, 21
- beta-Alanine metabolism: 10, 15
- Cyanoamino acid metabolism: 10, 8
- Lipopolysaccharide biosynthesis: 10, 9
- Thiamine metabolism: 10, 9
- Biotin metabolism: 10, 17
- Ascorbate and aldarate metabolism: 9, 11
- Chlorocyclohexane and chlorobenzene degradation: 9, 11
- Chloroalkane and chloroalkene degradation: 9, 19
- Streptomycin biosynthesis: 9, 18
- Lysine degradation: 8, 19
- Aminobenzoate degradation: 7, 15
- D-Glutamine and D-glutamate metabolism: 7, 19
- Styrene degradation: 7, 8
- Phosphonate and phosphinate metabolism: 7, 11
- Taurine and hypotaurine metabolism: 6, 18
- C5-Branched dibasic acid metabolism: 6, 11
- Dioxin degradation: 5, 8
- Synthesis and degradation of ketone bodies: 4, 9
- Caprolactam degradation: 4, 7
- Polyketide sugar unit biosynthesis: 4, 11
- Sphingolipid metabolism: 4, 6
- Toluene degradation: 4, 8
- Nitrotoluene degradation: 4, 6
- Lipoic acid metabolism: 4, 2
- Phenylpropanoid biosynthesis: 4, 2
- Glucosinolate biosynthesis: 3, 2
- Geraniol degradation: 3, 4
- Tropane, piperidine and pyridine alkaloid biosynthesis: 3, 8
- Fluorobenzoate degradation: 3, 3
- D-Arginine and D-ornithine metabolism: 3, 2
- D-Alanine metabolism: 3, 4
- Butirosin and neomycin biosynthesis: 3, 2
- Limonene and pinene degradation: 3, 6
- Carotenoid biosynthesis: 3, 1
- Novobiocin biosynthesis: 2, 8
- Isoquinoline alkaloid biosynthesis: 2, 7
- Xylene degradation: 2, 8
- Naphthalene degradation: 2, 3
- Glycosphingolipid biosynthesis - ganglio series: 2, 1
- Retinol metabolism: 2, 3
- Glycosaminoglycan degradation: 2, 1
- Atrazine degradation: 1, 3
- Polycyclic aromatic hydrocarbon degradation: 1, 2
- Benzoxazinoid biosynthesis: 1, 1
- Biosynthesis of vancomycin group antibiotics: 1, 4
- Tetracycline biosynthesis: 1, 4
- Aflatoxin biosynthesis: 1, 4
- Biosynthesis of type II polyketide products: 1, 1
- Arachidonic acid metabolism: 1, 1
- Zeatin biosynthesis: 1, 1
- Ethylbenzene degradation: 1, 6
- Penicillin and cephalosporin biosynthesis: 1, 1
- Biosynthesis of ansamycins: 1, 5

Biomass reaction BIOMASS_REACTION: glycine + L-tyrosine zwitterion + L-aspartate(1-) + L-lysinium(1+) + L-threonine zwitterion + L-isoleucine zwitterion + L-leucine zwitterion + L-valine zwitterion + L-argininium(1+) + L-asparagine zwitterion + glutamate(1-) + L-glutamine zwitterion + L-proline + L-histidine zwitterion + L-alanine zwitterion + L-serine + L-cysteine zwitterion + L-methionine zwitterion + L-phenylalanine + L-tryptophan zwitterion + AMP + GMP(3-) + CMP + UMP(2-) + dAMP + dGMP(2-) + dCMP(2-) + dTMP + glycogen + ATP => ADP + phosphate + biomass